Path2Models BMID000000140931: Aminoacyl-tRNA biosynthesis
Organism: Elusimicrobium minutum (strain Pei191)
26 reactions and 48 genes.
The model assigns no subsystems; reactions are grouped by the KEGG pathway of their KEGG reaction, so a group may be only a fragment of its pathway. Arrows are two-way because the pipeline did not curate directions.

1. 10-Formyltetrahydrofolate:L-methionyl-tRNA N-formyltransferase, EC 2.1.2.9
   (6S)-5,6,7,8-tetrahydrofolate + N-formylmethionyl-tRNA(fMet) <=> 10-formyltetrahydrofolate(2-) + Met-tRNA(Met)  (intracellular)
   Genes: Emin_0745

2. L-Methionine:tRNAMet ligase (AMP-forming), EC 6.1.1.10
   H(+) + diphosphate(3-) + AMP + Met-tRNA(Met) <=> ATP + L-methionine zwitterion + tRNA(Met)  (intracellular)
   Genes: Emin_1459 or MetaCyc_GHM0_1502_MONOMER

3. L-Cysteine:tRNA(Cys) ligase (AMP-forming), EC 6.1.1.16
   H(+) + ATP + L-cysteine zwitterion + tRNA(Cys) <=> diphosphate(3-) + AMP + L-cysteinyl-tRNA(Cys)  (intracellular)
   Genes: Emin_1163 or MetaCyc_GHM0_1198_MONOMER

4. L-glutamate:tRNA(Glu) ligase (AMP-forming), EC 6.1.1.17, 6.1.1.24
   ATP + L-glutamate + tRNA(Glu) <=> diphosphate(3-) + AMP + L-glutamyl-tRNA(Glu)  (intracellular)
   Genes: Emin_0083 or MetaCyc_GHM0_84_MONOMER

5. Glu-tRNA(Gln):L-glutamine amido-ligase(ADP-forming), EC 6.3.5.7
   H2O + ATP + L-glutamine zwitterion + L-glutamyl-tRNA(Glu) <=> 2 H(+) + ADP + L-glutamate + Gln-tRNA(Gln) + phosphate  (intracellular)
   Genes: Emin_0067 or Emin_0068 or Emin_1276 or MetaCyc_GHM0_68_MONOMER or MetaCyc_GHM0_1312_MONOMER

6. L-Glutamine:tRNA(Gln) ligase (AMP-forming), EC 6.1.1.18
   H(+) + diphosphate(3-) + AMP + Gln-tRNA(Gln) <=> ATP + L-glutamine zwitterion + tRNA(Gln)  (intracellular)

7. Asp-tRNA(Asn):L-glutamine amido-ligase (ADP-forming), EC 6.3.5.6
   H2O + ATP + L-glutamine zwitterion + L-aspartyl-tRNA(Asn) <=> 2 H(+) + ADP + L-glutamate + Asn-tRNA(Asn) + phosphate  (intracellular)
   Genes: Emin_0067 or Emin_0068 or Emin_1276 or MetaCyc_GHM0_68_MONOMER or MetaCyc_GHM0_1312_MONOMER

8. L-Asparagine:tRNA(Asn) ligase (AMP-forming), EC 6.1.1.22
   H(+) + diphosphate(3-) + AMP + Asn-tRNA(Asn) <=> L-asparagine zwitterion + ATP + tRNA(Asn)  (intracellular)
   Genes: Emin_0799 or MetaCyc_GHM0_829_MONOMER

9. L-Aspartate:tRNAAsp ligase (AMP-forming), EC 6.1.1.-, 6.1.1.23
   ATP + L-aspartate(1-) + tRNA(Asn) <=> diphosphate(3-) + AMP + L-aspartyl-tRNA(Asn)  (intracellular)
   Genes: MetaCyc_GHM0_829_MONOMER

10. L-Aspartate:tRNA(Asp) ligase (AMP-forming), EC 6.1.1.12, 6.1.1.23
   ATP + L-aspartate(1-) + tRNA(Asp) <=> diphosphate(3-) + AMP + L-aspartyl-tRNA(Asn)  (intracellular)
   Genes: Emin_0384 or MetaCyc_GHM0_400_MONOMER

11. L-Isoleucine:tRNA(Ile) ligase (AMP-forming), EC 6.1.1.5
   H(+) + diphosphate(3-) + AMP + L-isoleucyl-tRNA(Ile) <=> L-isoleucine zwitterion + ATP + tRNA(Ile)  (intracellular)
   Genes: Emin_1144 or MetaCyc_GHM0_1179_MONOMER

12. L-Histidine:tRNA(His) ligase (AMP-forming), EC 6.1.1.21
   H(+) + diphosphate(3-) + AMP + L-histidyl-tRNA(His) <=> L-histidine zwitterion + ATP + tRNA(His)  (intracellular)
   Genes: Emin_0385 or MetaCyc_GHM0_401_MONOMER

13. L-Phenylalanine:tRNA(Ala) ligase (AMP-forming), EC 6.1.1.20
   H(+) + diphosphate(3-) + AMP + L-phenylalanyl-tRNA(Phe) <=> ATP + tRNA(Phe) + L-phenylalanine  (intracellular)
   Genes: Emin_0137 or Emin_0138 or MetaCyc_GHM0_143_MONOMER or MetaCyc_GHM0_144_MONOMER

14. L-Arginine:tRNA(Arg) ligase (AMP-forming), EC 6.1.1.19
   2 H(+) + diphosphate(3-) + AMP + Arg-tRNA(Arg) <=> ATP + L-argininium(1+) + tRNA(Arg)  (intracellular)
   Genes: Emin_0897 or MetaCyc_GHM0_931_MONOMER

15. glycine:tRNA(Gly) ligase (AMP-forming), EC 6.1.1.14
   H(+) + diphosphate(3-) + AMP + glycyl-tRNA(Gly) <=> glycine + ATP + tRNA(Gly)  (intracellular)
   Genes: Emin_0184 or Emin_0185 or MetaCyc_GHM0_191_MONOMER or MetaCyc_GHM0_192_MONOMER

16. L-Serine:tRNA(Ser) ligase (AMP-forming), EC 6.1.1.11
   H(+) + diphosphate(3-) + AMP + L-seryl-tRNA(Ser) <=> ATP + L-serine + tRNA(Ser)  (intracellular)
   Genes: Emin_1503 or MetaCyc_GHM0_1549_MONOMER

17. L-serine:tRNASec ligase (AMP-forming), EC 6.1.1.11
   H(+) + ATP + L-serine + tRNA(Sec) <=> diphosphate(3-) + AMP + L-seryl-tRNA(Sec)  (intracellular)
   Genes: Emin_1503 or MetaCyc_GHM0_1549_MONOMER

18. L-Valine:tRNAVal ligase (AMP-forming), EC 6.1.1.9
   H(+) + diphosphate(3-) + AMP + L-valyl-tRNA(Val) <=> L-valine zwitterion + ATP + tRNA(Val)  (intracellular)
   Genes: Emin_0253 or MetaCyc_GHM0_263_MONOMER

19. L-Alanine:tRNA(Ala) ligase (AMP-forming), EC 6.1.1.7
   H(+) + diphosphate(3-) + AMP + Ala-tRNA(Ala) <=> ATP + L-alanine zwitterion + tRNA(Ala)  (intracellular)
   Genes: Emin_0028 or MetaCyc_GHM0_29_MONOMER

20. L-Lysine:tRNALys ligase (AMP-forming), EC 6.1.1.6
   H(+) + ATP + L-lysinium(1+) + MNXM95609 <=> diphosphate(3-) + AMP + L-lysyl-tRNA(Lys)  (intracellular)
   Genes: Emin_0058 or MetaCyc_GHM0_59_MONOMER

21. L-Leucine:tRNA(Leu) ligase (AMP-forming), EC 6.1.1.4
   H(+) + diphosphate(3-) + AMP + Leu-tRNA(Leu) <=> L-leucine zwitterion + ATP + tRNA(Leu)  (intracellular)
   Genes: Emin_0201 or MetaCyc_GHM0_208_MONOMER

22. L-Threonine:tRNA(Thr) ligase (AMP-forming), EC 6.1.1.3
   H(+) + diphosphate(3-) + AMP + L-threonyl-tRNA(Thr) <=> L-threonine zwitterion + ATP + tRNA(Thr)  (intracellular)
   Genes: Emin_0566 or MetaCyc_GHM0_590_MONOMER

23. L-Tryptophan -tRNA(Trp) ligase (AMP-forming), EC 6.1.1.2
   H(+) + diphosphate(3-) + AMP + L-tryptophyl-tRNA(Trp) <=> ATP + tRNA(Trp) + L-tryptophan zwitterion  (intracellular)
   Genes: Emin_1224 or MetaCyc_GHM0_1259_MONOMER

24. L-Tyrosine:tRNA(Tyr) ligase (AMP-forming), EC 6.1.1.1
   H(+) + diphosphate(3-) + AMP + L-tyrosyl-tRNA(Tyr) <=> ATP + L-tyrosine zwitterion + tRNA(Tyr)  (intracellular)
   Genes: Emin_0841 or MetaCyc_GHM0_872_MONOMER

25. L-proline:tRNA(Pro) ligase (AMP-forming), EC 6.1.1.15
   H(+) + diphosphate(3-) + AMP + L-prolyl-tRNA(Pro) <=> L-proline + ATP + tRNA(Pro)  (intracellular)
   Genes: Emin_0684 or MetaCyc_GHM0_709_MONOMER

26. L-Glutamate:tRNA(Gln) ligase (AMP-forming), EC 6.1.1.24
   H(+) + ATP + tRNA(Gln) + L-glutamate <=> diphosphate(3-) + AMP + L-glutamyl-tRNA(Glu)  (intracellular)
   Genes: MetaCyc_GHM0_84_MONOMER